Reactions with no subsystem in Lachnospiraceae bacterium 3 1 46FAA
Subsystem of AGORA2 Lachnospiraceae bacterium 3 1 46FAA, a genome-scale metabolic model of Lachnospiraceae bacterium 3 1 46FAA, version 2.01. It holds 1 reaction.

1. bio1
   0.0030965 10-Formyltetrahydrofolate + 0.0030965 2-Demethylmenaquinone 8 + 0.0030965 5-Methyltetrahydrofolate + 0.0030965 acyl carrier protein + 0.025011 Peptidoglycan polymer (n subunits) + 0.0030965 Adenosylcobalamin + 0.42793 L-alanine + 0.0030965 S-Adenosyl-L-methionine + 0.2467 L-arginine + 0.20083 L-asparagine + 0.20083 L-aspartate + 40.1102 ATP + 0.0030965 calcium(2+) + 0.0030965 Chloride + 0.010648 cardiolipin (tetraoctadecanoyl, n-C18:0) + 0.010648 cardiolipin (14-methyl-hexadecanoyl, anteiso-C17) + 0.010648 cardiolipin (15-methyl-hexadecanoyl, iso-C17) + 0.0030965 CoA + 0.0030965 Co2+ + 0.084104 CTP + 0.0030965 Cu2+ + 0.076147 L-cysteine + 0.018425 dATP + 0.013619 dCTP + 0.013619 dGTP + DNA replication + 0.018425 dTTP + 0.0030965 FAD + 0.0030965 Fe2+ + 0.0030965 Fe3+ + 0.21909 L-glutamine + 0.21909 L-glutamate + 0.50987 Glycine + 0.001806 glycerol teichoic acid (n=45), linked, unsubstituted + 0.001806 glycerol teichoic acid (n=45), linked, D-ala substituted + 0.001806 glycerol teichoic acid (n=45), linked, glucose substituted + 0.0030965 Reduced glutathione + 0.13541 GTP + 35.5403 H2O + 0.079264 L-histidine + 0.2418 L-isoleucine + 0.0030965 potassium + 0.37539 L-leucine + 0.28544 L-lysine + 0.1278 L-methionine + 0.0030965 magnesium + 0.0030965 Mn2+ + 0.0030965 Menaquinone 8 + 0.0030965 NAD+ + 0.0030965 NADP+ + 0.010648 phosphatidylethanolamine (dioctadecanoyl, n-C18:0) + 0.010648 Phosphatidylethanolamine (14-methyl-hexadecanoyl, anteiso-C17) + 0.010648 Phosphatidylethanolamine (15-methyl-hexadecanoyl, iso-C17) + 0.010648 Phosphatidylglycerol (dioctadecanoyl, n-C18:0) + 0.010648 Phosphatidylglycerol (14-methyl-hexadecanoyl, anteiso-C17) + 0.010648 Phosphatidylglycerol (15-methyl-hexadecanoyl, iso-C17) + 0.15452 L-phenylalanine + 0.0030965 Protoheme + 0.18435 L-proline + Protein biosynthesis + 0.0030965 Putrescine + 0.0030965 Pyridoxal 5-phosphate + 0.0030965 Ubiquinone-8 + 0.0030965 Riboflavin + RNA transcription + 0.17946 L-serine + 0.0030965 Siroheme + 0.0030965 sulfate + 0.0030965 Spermidine + 0.001885 minor teichoic acid (acetylgalactosamine glucose phosphate, n=30) + 0.0030965 5,6,7,8-Tetrahydrofolate + 0.0030965 Thiamine diphosphate + 0.21107 L-threonine + 0.047202 L-tryptophan + 0.12068 L-tyrosine + 0.025011 Undecaprenyl diphosphate + 0.090832 UTP + 0.35223 L-valine + 0.0030965 Zinc => 0.025011 Peptidoglycan polymer (n-1 subunits) + 40 ADP + 0.0030965 apoprotein + Produced biomass + 0.0030965 Cobinamide + 0.0030965 5,6-Dimethylbenzimidazole + 40 H+ + 39.9969 phosphate + 0.48461 Diphosphate  (cytoplasm)